A KEGG organism pathway
Organism: Selenomonas sp. oral taxon 136 (Prokaryotes > Bacteria > other Bacillota > Selenomonas)
Derived from the reference map by orthology, which does not show that the pathway is active here.

## Reactions
L-Selenocysteine => L-Alanine + Hydrogen selenide. L-Selenocysteine + Reduced acceptor <=> Hydrogen selenide + L-Alanine + Acceptor (R03599, EC 4.4.1.16). Catalysed by cysteine desulfurase / selenocysteine lyase: AXE86_09605.
L-Selenocysteine => L-Selenocystathionine. O-Phosphorylhomoserine + L-Selenocysteine <=> L-Selenocystathionine + Orthophosphate (R04944, EC 2.5.1.48). Catalysed by cystathionine gamma-synthase: AXE86_03715.
L-Selenocystathionine => Selenohomocysteine. L-Selenocystathionine + H2O <=> Selenohomocysteine + Ammonia + Pyruvate (R04941, EC 4.4.1.13). Catalysed by cysteine-S-conjugate beta-lyase: AXE86_03720.
Selenohomocysteine => L-Selenomethionine. Selenohomocysteine + 5-Methyltetrahydropteroyltri-L-glutamate <=> L-Selenomethionine + Tetrahydropteroyltri-L-glutamate (R09365, EC 2.1.1.13). Catalysed by 5-methyltetrahydrofolate--homocysteine methyltransferase: AXE86_09520; methionine synthase / methylenetetrahydrofolate reductase (NADH): AXE86_09525.
L-Selenomethionine => Selenomethionyl-tRNA(Met). ATP + L-Selenomethionine + tRNA(Met) <=> AMP + Diphosphate + Selenomethionyl-tRNA(Met) (R04773, EC 6.1.1.10). Catalysed by methionyl-tRNA synthetase: AXE86_07535.
L-Selenocysteine => L-Selenocystathionine. O-Succinyl-L-homoserine + L-Selenocysteine <=> L-Selenocystathionine + Succinate (R04946, EC 2.5.1.48). Catalysed by cystathionine gamma-synthase: AXE86_03715.
Selenite => Hydrogen selenide. Hydrogen selenide + 3 NADP+ + 3 H2O <=> Selenite + 3 NADPH + 5 H+ (R03596, EC 1.8.1.9). Catalysed by thioredoxin reductase (NADPH): AXE86_00985, AXE86_07430, AXE86_10495.
Methylselenic acid => Methaneselenol. 2 NADPH + 2 H+ + Methylselenic acid <=> 2 NADP+ + 2 H2O + Methaneselenol (R09372, EC 1.8.1.9). Catalysed by thioredoxin reductase (NADPH): AXE86_00985, AXE86_07430, AXE86_10495.

This pathway is Selenocompound metabolism - Selenomonas sp. oral taxon 136.
KEGG pathway selo00450
Class: Metabolism > Metabolism of other amino acids
